One subsystem of phaeogem Ectocarpus sp3 FEMALE, a genome-scale metabolic model of Ectocarpus: 9 reactions and 13 genes.

- D-ribulose 5-phosphate -> H+ + formate + 1-deoxy-L-glycero-tetrulose 4-phosphate in the cytosol. 3,4-Dihydroxy-2-butanone 4-phosphate synthase, encoded by (Ecto_sp3_F_contig63_14341_1) or (Ecto_sp3_F_contig2845_8453_1) or (Ecto_sp3_F_contig12056_1671_1 and Ecto_sp3_F_contig13896_2865_1) or (Ecto_sp3_F_contig13896_2864_1).
- 5-amino-6-(D-ribitylamino)uracil + 1-deoxy-L-glycero-tetrulose 4-phosphate -> H+ + 6,7-dimethyl-8-(1-D-ribityl)lumazine + phosphate + 2 H2O in the cytosol. 6,7-Dimethyl-8-(1-D-ribityl)lumazine:6,7-dimethyl-8-(1-D-ribityl), encoded by Ecto_sp3_F_contig7398_15534_1.
- 2 6,7-dimethyl-8-(1-D-ribityl)lumazine + H+ -> 5-amino-6-(D-ribitylamino)uracil + riboflavin in the cytosol. 6,7-Dimethyl-8-(1-D-ribityl)lumazine:6,7-dimethyl-8-(1-D-ribityl), encoded by (Ecto_sp3_F_contig3490_9867_1) or (Ecto_sp3_F_contig7398_15534_1).
- ATP + riboflavin -> FMN + ADP + H+ in the cytosol. ATP:riboflavin 5'-phosphotransferase, encoded by Ecto_sp3_F_contig4962_12427_1.
- FMN + ATP + H+ <-> FAD + diphosphate in the cytosol. ATP:FMN adenylyltransferase, encoded by (Ecto_sp3_F_contig1427_3114_1) or (Ecto_sp3_F_contig4962_12427_1) or (Ecto_sp3_F_contig3455_9799_1).
- 4 H2O + GTP -> 3 H+ + 2 phosphate + 2,5-diamino-6-(5-phospho-D-ribosylamino)pyrimidin-4(3H)-one + formate in the cytosol. GTP 7,8-8,9-dihydrolase (pyrophosphate-forming), encoded by (Ecto_sp3_F_contig416_11066_1) or (Ecto_sp3_F_contig2845_8453_1) or (Ecto_sp3_F_contig63_14341_1) or (Ecto_sp3_F_contig12056_1671_1 and Ecto_sp3_F_contig13896_2865_1) or (Ecto_sp3_F_contig478_12130_1) or (Ecto_sp3_F_contig13896_2864_1).
- 2,5-diamino-6-(5-phospho-D-ribosylamino)pyrimidin-4(3H)-one + NADH + H+ -> 2,5-diamino-6-(5-phospho-D-ribitylamino)pyrimidin-4(3H)-one + NAD+ in the cytosol. 2,5-diamino-6-ribosylamino-4(3H)-pyrimidinone 5'-phosphate reductase, encoded by Ecto_sp3_F_contig2845_8453_1.
- H+ + 2,5-diamino-6-(5-phospho-D-ribitylamino)pyrimidin-4(3H)-one + H2O -> 5-amino-6-(5-phospho-D-ribitylamino)uracil + ammonium in the cytosol. 2,5-diamino-6-(5-phosphoribitylamino)pyrimidin-4(3H)-one deaminase, encoded by (Ecto_sp3_F_contig2845_8453_1) or (Ecto_sp3_F_contig12056_1671_1 and Ecto_sp3_F_contig13896_2865_1) or (Ecto_sp3_F_contig13896_2864_1).
- 5-amino-6-(5-phospho-D-ribitylamino)uracil + H2O -> 5-amino-6-(D-ribitylamino)uracil + phosphate in the cytosol. pyrimidine phosphatase, encoded by Ecto_sp3_F_contig16989_4595_1.

Genes: Ecto_sp3_F_contig63_14341_1, Ecto_sp3_F_contig2845_8453_1, Ecto_sp3_F_contig12056_1671_1, Ecto_sp3_F_contig13896_2865_1, Ecto_sp3_F_contig13896_2864_1, Ecto_sp3_F_contig1427_3114_1, Ecto_sp3_F_contig4962_12427_1, Ecto_sp3_F_contig3455_9799_1, Ecto_sp3_F_contig416_11066_1, Ecto_sp3_F_contig478_12130_1, Ecto_sp3_F_contig7398_15534_1, Ecto_sp3_F_contig3490_9867_1, Ecto_sp3_F_contig16989_4595_1

Subsystem: flavin biosynthesis III (fungi)